One subsystem of AGORA2 Streptococcus agalactiae MRI Z1 200, a genome-scale metabolic model of Streptococcus agalactiae MRI Z1 200, version 2.01: 23 reactions and 37 genes.

1. aldehyde dehydrogenase (aminoacetaldehyde, nad[c]), EC 1.2.1.3
   Aminoacetaldehyde + H2O + NAD+ <-> Glycine + 2 H+ + NADH  (cytosol)
   Genes: WP_000323650.1

2. acetate kinase, EC 2.7.2.1
   Acetate + ATP <-> Acetyl phosphate + ADP  (cytosol)
   Genes: WP_000047535.1 or SAG0113_RS0110135

3. phosphotransacetylase, EC 2.3.1.8
   Acetyl-CoA + phosphate <-> Acetyl phosphate + CoA  (cytosol)
   Genes: SAG0113_RS0104820 or WP_032455489.1

4. acetoin dehydrogenase, EC 1.1.1.5
   (R)-Acetoin + NAD+ -> Diacetyl + H+ + NADH  (cytosol)
   Genes: SAG0113_RS0105600

5. (R)-Acetoin racemase
   (R)-Acetoin <-> (S)-Acetoin  (cytosol)
   Genes: WP_000106179.1 or SAG0113_RS0107330

6. alcohol dehydrogenase (glycerol), EC 1.1.1.1
   D-Glyceraldehyde + H+ + NADH <-> Glycerol + NAD+  (cytosol)
   Genes: SAG0113_RS0102120 or QOR44_RS07990 or SAG0113_RS0102125

7. S lactate acetaldehyde lyase formate forming
   L-lactate -> Acetaldehyde + Formate  (cytosol)
   Genes: SAG0113_RS0101450

8. acetaldehyde dehydrogenase (acetylating), EC 1.2.1.10
   Acetaldehyde + CoA + NAD+ <-> Acetyl-CoA + H+ + NADH  (cytosol)
   Genes: SAG0113_RS0102125

9. Acetyl-CoA:carbon-dioxide ligase (ADP-forming), EC 6.4.1.2
   Acetyl-CoA + Carboxybiotin-carboxyl-carrier protein -> Holocarboxylase (biotin covalent bound to Lys residue of apoC) + Malonyl-CoA  (cytosol)
   Genes: SAG0113_RS0101545 and SAG0113_RS0101540

10. L-Lactate dehydrogenase, irreversible
   2 Ferricytochrome c + L-lactate -> 2 Ferrocytochrome C + 2 H+ + Pyruvate  (cytosol)
   Genes: SAG0113_RS0106800 or WP_000197052.1 or SAG0113_RS0104070 or QOR44_RS04470

11. 2-aceto-2-hydroxybutanoate synthase, EC 2.2.1.6
   2-Oxobutanoate + H+ + Pyruvate -> (S)-2-Aceto-2-hydroxybutanoate + CO2  (cytosol)
   Genes: alsS

12. D-Lactate Dehydrogenase, EC 1.1.1.28
   D-lactate + NAD+ <-> H+ + NADH + Pyruvate  (cytosol)
   Genes: SAG0113_RS0102905 or SAG0113_RS0102905

13. pyruvate formate lyase, EC 2.3.1.54
   CoA + Pyruvate -> Acetyl-CoA + Formate  (cytosol)
   Genes: (SAG0113_RS0108625 or SAG0113_RS0106250) or (SAG0113_RS0106035 or SAG0113_RS0106280)

14. L-Lactate dehydrogenase (ubiquinone), EC 1.1.2.3
   L-lactate + Ubiquinone-8 -> Pyruvate + Ubiquinol-8  (cytosol)
   Genes: WP_000197052.1 or SAG0113_RS0106800 or QOR44_RS04470 or SAG0113_RS0104070

15. L-Lactate dehydrogenase (menaquinone), EC 1.1.2.3
   L-lactate + Menaquinone 8 -> Menaquinol 8 + Pyruvate  (cytosol)
   Genes: SAG0113_RS0104070 or QOR44_RS04470 or SAG0113_RS0106800 or WP_000197052.1

16. Malic Enzyme (NADP), EC 1.1.1.40
   L-malate + NADP+ -> CO2 + NADPH + Pyruvate  (cytosol)
   Genes: SAG0113_RS0107775

17. phosphoenolpyruvate carboxylase, reversible, EC 4.1.1.31
   H+ + Oxaloacetate + phosphate <-> CO2 + H2O + Phosphoenolpyruvate  (cytosol)
   Genes: WP_000019277.1 or SAG0113_RS0103225

18. Dihydroxyacetone phosphotransferase, EC 2.7.1.121
   glycerone + Phosphoenolpyruvate -> Dihydroxyacetone phosphate + Pyruvate  (cytosol)
   Genes: SAG0113_RS0109010 or SAG0113_RS0109010 or SAG0113_RS0109015 or SAG0113_RS0109020

19. Pyrophosphate:acetate phosphotransferase
   Acetate + Diphosphate -> Acetyl phosphate + phosphate  (cytosol)
   Genes: SAG0113_RS0100920 or SAG0113_RS0101130 or arcC or WP_000237848.1

20. D-Lactate dehydrogenase irreversible, EC 1.1.2.4, 1.1.2.5
   2 Ferricytochrome c + D-lactate -> 2 Ferrocytochrome C + 2 H+ + Pyruvate  (cytosol)
   Genes: SAG0113_RS0102905

21. Hydroxyacylglutathione Hydrolase, EC 3.1.2.6
   H2O + (R)-S-lactoylglutathionate(1-) -> Reduced glutathione + H+ + D-lactate  (cytosol)
   Genes: SAG0113_RS0105595

22. Lactoylglutathione Lyase, EC 4.4.1.5
   Reduced glutathione + methylglyoxal -> (R)-S-lactoylglutathionate(1-)  (cytosol)
   Genes: SAG0113_RS0109780 or gloA

23. D-lactate dehydrogenase, EC 1.1.2.4
   D-lactate + Ubiquinone-8 -> Pyruvate + Ubiquinol-8  (cytosol)
   Genes: SAG0113_RS0102905

Subsystem: Pyruvate metabolism